Path2Models BMID000000141785: Glycolysis / Gluconeogenesis
Organism: Arthrobacter sp. (strain FB24)
43 reactions and 155 genes.
The model assigns no subsystems; reactions are grouped by the KEGG pathway of their KEGG reaction, so a group may be only a fragment of its pathway. Arrows are two-way because the pipeline did not curate directions.

reaction | equation | compartment | EC | gene rule | PMID
MNXR2184_i: D-fructose-1,6-bisphosphate D-glyceraldehyde-3-phosphate-lyase (glycerone-phosphate-forming) | D-fructofuranose 1,6-bisphosphate(4-) <-> D-glyceraldehyde 3-phosphate + glycerone phosphate | intracellular | 4.1.2.13 | Arth_0518 or Arth_1712 or MetaCyc_GHIF_281_MONOMER or MetaCyc_GHIF_528_MONOMER or MetaCyc_GHIF_1755_MONOMER | -
MNXR2549_i: D-glyceraldehyde-3-phosphate:NAD+ oxidoreductase (phosphorylating) | H(+) + NADH(2-) + 3-phosphonato-D-glyceroyl phosphate(4-) <-> D-glyceraldehyde 3-phosphate + NAD(+) + phosphate | intracellular | 1.2.1.12, 1.2.1.13, 1.2.1.59 | Arth_2087 or Arth_2438 or MetaCyc_GHIF_2131_MONOMER or MetaCyc_GHIF_2491_MONOMER | -
MNXR5115_i: D-glyceraldehyde-3-phosphate aldose-ketose-isomerase | glycerone phosphate <-> D-glyceraldehyde 3-phosphate | intracellular | 5.3.1.1 | Arth_0889 or Arth_2089 or MetaCyc_GHIF_912_MONOMER or MetaCyc_GHIF_2133_MONOMER | -
MNXR2550_i: D-glyceraldehyde-3-phosphate:NADP+ oxidoreductase (phosphorylating) | H(+) + 3-phosphonato-D-glyceroyl phosphate(4-) + NADPH <-> NADP(+) + D-glyceraldehyde 3-phosphate + phosphate | intracellular | 1.2.1.13, 1.2.1.59 | Arth_2087 or Arth_2438 | -
MNXR8399_i: D-glyceraldehyde-3-phosphate:ferredoxin oxidoreductase | 2 H(+) + 3-phospho-D-glycerate + 2 reduced ferredoxin <-> 2 oxidized ferredoxin + H2O + D-glyceraldehyde 3-phosphate | intracellular | 1.2.7.5, 1.2.7.6 | - | -
MNXR56605_i: pyruvate:ferredoxin 2-oxidoreductase (CoA-acetylating) | H(+) + CO(2) + reduced ferredoxin + acetyl-CoA(4-) <-> CoA + oxidized ferredoxin + pyruvate | intracellular | 1.2.7.-, 1.2.7.1 | Arth_0508 or Arth_0509 or Arth_0510 or Arth_0665 or Arth_1263 or Arth_1381 or Arth_1382 or Arth_1383 or Arth_1612 or Arth_2464 or Arth_2564 or Arth_2565 or Arth_2566 or Arth_3191 or Arth_3192 or Arth_3193 or Arth_3414 or Arth_4026 or Arth_4027 or Arth_4028 or Arth_4200 or Arth_4300 or Arth_4469 | -
MNXR59103_i: pyruvate:thiamin diphosphate acetaldehydetransferase (decarboxylating) | H(+) + H(+) + pyruvate + Thiamine diphosphate <-> CO(2) + 2-Hydroxyethyl-ThPP | intracellular | 1.2.4.1, 2.2.1.6, 4.1.1.1 | Arth_0509 or Arth_0510 or Arth_1381 or Arth_1382 or Arth_2464 or Arth_2564 or Arth_2565 or Arth_3192 or Arth_3193 or Arth_3414 or Arth_4027 or Arth_4028 or Arth_0852 or Arth_2538 or Arth_2539 or Arth_3550 or Arth_0508 or Arth_0665 or Arth_1263 or Arth_1383 or Arth_1612 or Arth_2566 or Arth_3191 or Arth_4026 or Arth_4200 or Arth_4300 or Arth_4469 or MetaCyc_GHIF_603_MONOMER or MetaCyc_GHIF_2519_MONOMER or MetaCyc_GHIF_520_MONOMER or MetaCyc_GHIF_1413_MONOMER or MetaCyc_GHIF_2625_MONOMER or MetaCyc_GHIF_3264_MONOMER or MetaCyc_GHIF_4110_MONOMER | -
MNXR59470_i: R03270 | H(+) + [Dihydrolipoyllysine-residue acetyltransferase] S-acetyldihydrolipoyllysine + Thiamine diphosphate <-> 2-Hydroxyethyl-ThPP + Enzyme N6-(lipoyl)lysine | intracellular | 1.2.4.1 | Arth_0509 or Arth_0510 or Arth_1381 or Arth_1382 or Arth_2464 or Arth_2564 or Arth_2565 or Arth_3192 or Arth_3193 or Arth_3414 or Arth_4027 or Arth_4028 or Arth_0508 or Arth_0665 or Arth_1263 or Arth_1383 or Arth_1612 or Arth_2566 or Arth_3191 or Arth_4026 or Arth_4200 or Arth_4300 or Arth_4469 | -
MNXR60456_i: enzyme N6-(dihydrolipoyl)lysine:NAD+ oxidoreductase | H(+) + NADH(2-) + Enzyme N6-(lipoyl)lysine <-> dihydrolipoylprotein + NAD(+) | intracellular | 1.8.1.4 | Arth_0665 or Arth_1263 or Arth_1612 or Arth_4200 or Arth_4300 or Arth_4469 or Arth_1611 or Arth_2645 or Arth_0508 or Arth_0509 or Arth_0510 or Arth_1381 or Arth_1382 or Arth_1383 or Arth_2464 or Arth_2564 or Arth_2565 or Arth_2566 or Arth_3191 or Arth_3192 or Arth_3193 or Arth_3414 or Arth_4026 or Arth_4027 or Arth_4028 | -
MNXR15075_i: acetyl-CoA:enzyme N6-(dihydrolipoyl)lysine S-acetyltransferase | dihydrolipoylprotein + acetyl-CoA(4-) <-> CoA + [Dihydrolipoyllysine-residue acetyltransferase] S-acetyldihydrolipoyllysine | intracellular | 2.3.1.12 | Arth_0508 or Arth_1383 or Arth_2566 or Arth_3191 or Arth_4026 or Arth_0509 or Arth_0510 or Arth_0665 or Arth_1263 or Arth_1381 or Arth_1382 or Arth_1612 or Arth_2464 or Arth_2564 or Arth_2565 or Arth_3192 or Arth_3193 or Arth_3414 or Arth_4027 or Arth_4028 or Arth_4200 or Arth_4300 or Arth_4469 | -
MNXR657_i: Acetaldehyde:NAD+ oxidoreductase | H2O + acetaldehyde + NAD(+) <-> 2 H(+) + NADH(2-) + acetate | intracellular | 1.17.1.4, 1.2.1.18, 1.2.1.19, 1.2.1.21, 1.2.1.22, 1.2.1.24, 1.2.1.28, 1.2.1.3, 1.2.1.31, 1.2.1.32, 1.2.1.36, 1.2.1.39, 1.2.1.41, 1.2.1.46, 1.2.1.47, 1.2.1.48, 1.2.1.5, 1.2.1.69, 1.2.1.8, 1.5.1.12 | Arth_1076 or Arth_1723 or Arth_1856 or Arth_1894 or Arth_2364 or Arth_3088 or Arth_3511 or MetaCyc_GHIF_39_MONOMER or MetaCyc_GHIF_239_MONOMER or MetaCyc_GHIF_366_MONOMER or MetaCyc_GHIF_1102_MONOMER or MetaCyc_GHIF_2044_MONOMER or MetaCyc_GHIF_2410_MONOMER or MetaCyc_GHIF_3166_MONOMER or MetaCyc_GHIF_3326_MONOMER or MetaCyc_GHIF_3406_MONOMER or MetaCyc_GHIF_3636_MONOMER or MetaCyc_GHIF_3667_MONOMER | -
MNXR453_i: Acetate:CoA ligase (AMP-forming) | diphosphate(3-) + AMP + acetyl-CoA(4-) <-> CoA + acetate + ATP | intracellular | 6.2.1.1 | Arth_0433 or Arth_0511 or Arth_0533 or Arth_1759 or Arth_3378 or MetaCyc_GHIF_521_MONOMER or MetaCyc_GHIF_543_MONOMER or MetaCyc_GHIF_1802_MONOMER or MetaCyc_GHIF_3450_MONOMER | -
MNXR658_i: Acetaldehyde:NADP+ oxidoreductase | H2O + NADP(+) + acetaldehyde <-> 2 H(+) + acetate + NADPH | intracellular | 1.2.1.3, 1.2.1.4, 1.2.1.5 | Arth_1076 or Arth_1723 or Arth_1856 or Arth_1894 or Arth_2364 or Arth_3088 or Arth_3511 | -
MNXR9724_i: Acetate:CoA ligase (ADP-forming) | CoA + acetate + ATP <-> acetyl-CoA(4-) + ADP + phosphate | intracellular | 6.2.1.13 | Arth_0433 or Arth_0511 or Arth_0533 or Arth_1759 or Arth_3378 | -
MNXR648_i: ethanol:NAD+ oxidoreductase | H(+) + NADH(2-) + acetaldehyde <-> ethanol + NAD(+) | intracellular | 1.1.1.1, 1.1.1.6, 1.1.1.71, 1.1.1.78 | Arth_0343 or Arth_1320 or Arth_3087 or MetaCyc_GHIF_69_MONOMER or MetaCyc_GHIF_261_MONOMER or MetaCyc_GHIF_349_MONOMER or MetaCyc_GHIF_487_MONOMER or MetaCyc_GHIF_573_MONOMER or MetaCyc_GHIF_696_MONOMER or MetaCyc_GHIF_903_MONOMER or MetaCyc_GHIF_1162_MONOMER or MetaCyc_GHIF_1348_MONOMER or MetaCyc_GHIF_1526_MONOMER or MetaCyc_GHIF_1832_MONOMER or MetaCyc_GHIF_1837_MONOMER or MetaCyc_GHIF_1847_MONOMER or MetaCyc_GHIF_1848_MONOMER or MetaCyc_GHIF_1864_MONOMER or MetaCyc_GHIF_1866_MONOMER or MetaCyc_GHIF_2505_MONOMER or MetaCyc_GHIF_2696_MONOMER or MetaCyc_GHIF_3158_MONOMER or MetaCyc_GHIF_3510_MONOMER or MetaCyc_GHIF_3798_MONOMER or MetaCyc_GHIF_4044_MONOMER | -
MNXR649_i: Ethanol:NADP+ oxidoreductase | H(+) + NADPH + acetaldehyde <-> ethanol + NADP(+) | intracellular | 1.1.1.1, 1.1.1.184, 1.1.1.191, 1.1.1.2, 1.1.1.21, 1.1.1.215, 1.1.1.263, 1.1.1.265, 1.1.1.283, 1.1.1.71, 1.1.1.72, 1.1.1.79, 1.1.1.91 | Arth_0343 or Arth_1320 or Arth_3087 | -
MNXR59803_i: ethanol:cytochrome c oxidoreductase | 2 H(+) + 2 ferrocytochrome c + acetaldehyde <-> 2 ferricytochrome c + ethanol | intracellular | 1.1.2.8 | Arth_0343 or Arth_1320 or Arth_3087 | -
MNXR61040_i: ethanol:cytochrome c oxidoreductase | 2 H(+) + 2 a reduced cytochrome cL + acetaldehyde <-> ethanol + 2 Cytochrome cL | intracellular | 1.1.2.7 | Arth_0343 or Arth_1320 or Arth_3087 | -
MNXR3215_i: (S)-Lactate:NAD+ oxidoreductase | H(+) + NADH(2-) + pyruvate <-> (S)-lactate + NAD(+) | intracellular | 1.1.1.27 | Arth_3978 or Arth_3343 or MetaCyc_GHIF_4060_MONOMER | -
MNXR55831_i: GTP:oxaloacetate carboxy-lyase (adding GTP;phosphoenolpyruvate-forming) | H(+) + oxaloacetate + GTP <-> CO(2) + GDP(2-) + phosphoenolpyruvate | intracellular | 4.1.1.32 | Arth_0667 or Arth_0614 or MetaCyc_GHIF_682_MONOMER | -
MNXR57656_i: ITP:oxaloacetate carboxy-lyase (adding ITP; phosphoenolpyruvate-forming) | H(+) + CO(2) + phosphoenolpyruvate + IDP <-> ITP(3-) + oxaloacetate | intracellular | 4.1.1.32, 4.1.1.49 | Arth_0667 or Arth_0614 | -
MNXR4383_i: ATP:oxaloacetate carboxy-lyase (transphosphorylating;phosphoenolpyruvate-forming) | CO(2) + ADP + phosphoenolpyruvate <-> ATP + oxaloacetate | intracellular | 4.1.1.49 | Arth_0614 or Arth_0667 | -
MNXR4545_i: ATP:pyruvate 2-O-phosphotransferase | pyruvate + ATP <-> H(+) + ADP + phosphoenolpyruvate | intracellular | 2.7.1.40 | Arth_1693 or Arth_2395 or Arth_0339 or Arth_0384 or Arth_0474 or Arth_1972 or Arth_1995 or Arth_1996 or Arth_2857 or MetaCyc_GHIF_1735_MONOMER | -
MNXR1898_i: 2-phospho-D-glycerate hydro-lyase (phosphoenolpyruvate-forming) | H2O + phosphoenolpyruvate <-> 2-phospho-D-glycerate | intracellular | 4.2.1.11 | Arth_1147 or MetaCyc_GHIF_1173_MONOMER | -
MNXR4195_i: 2-Phospho-D-glycerate 2,3-phosphomutase | 3-phospho-D-glycerate <-> 2-phospho-D-glycerate | intracellular | 5.4.2.1, 5.4.2.4 | Arth_0069 or Arth_0721 or Arth_4034 or Arth_4156 or MetaCyc_GHIF_124_MONOMER or MetaCyc_GHIF_1342_MONOMER or MetaCyc_GHIF_1998_MONOMER or MetaCyc_GHIF_3364_MONOMER or MetaCyc_GHIF_4116_MONOMER or MetaCyc_GHIF_4238_MONOMER or MetaCyc_GHIF_739_MONOMER | -
MNXR39694_i: ATP:D-fructose-6-phosphate 1-phosphotransferase | H(+) + D-fructofuranose 1,6-bisphosphate(4-) + ADP <-> ATP + beta-D-fructofuranose 6-phosphate(2-) | intracellular | 2.7.1.11 | Arth_0237 or Arth_3003 or Arth_1184 or MetaCyc_GHIF_243_MONOMER or MetaCyc_GHIF_3071_MONOMER | -
MNXR39683_i: D-Fructose-1,6-bisphosphate 1-phosphohydrolase | H2O + D-fructofuranose 1,6-bisphosphate(4-) <-> beta-D-fructofuranose 6-phosphate(2-) + phosphate | intracellular | 3.1.3.11 | Arth_1184 or Arth_0237 or Arth_3003 or MetaCyc_GHIF_1211_MONOMER | -
MNXR35757_i: alpha-D-Glucose 6-phosphate ketol-isomerase | beta-D-fructofuranose 6-phosphate(2-) <-> alpha-D-glucose 6-phosphate(2-) | intracellular | 5.3.1.9 | Arth_1801 or Arth_2095 or MetaCyc_GHIF_1844_MONOMER or MetaCyc_GHIF_2139_MONOMER | -
MNXR34277_i: alpha-D-Glucose 1-phosphate 1,6-phosphomutase | alpha-D-glucose 6-phosphate(2-) <-> alpha-D-glucose 1-phosphate(2-) | intracellular | 5.4.2.10, 5.4.2.2, 5.4.2.5, 5.4.2.6, 5.4.2.8 | Arth_0131 or MetaCyc_GHIF_1288_MONOMER or MetaCyc_GHIF_135_MONOMER | -
MNXR6501_i: alpha-D-Glucose 6-phosphate ketol-isomerase | alpha-D-glucose 6-phosphate(2-) <-> beta-D-glucose 6-phosphate(2-) | intracellular | 5.1.3.15, 5.3.1.9 | Arth_1801 or Arth_2095 | -
MNXR31472_i: D-glucose-6-phosphate aldose-ketose-isomerase | beta-D-fructofuranose 6-phosphate(2-) <-> beta-D-glucose 6-phosphate(2-) | intracellular | 5.3.1.9 | Arth_1801 or Arth_2095 or MetaCyc_GHIF_1844_MONOMER or MetaCyc_GHIF_2139_MONOMER | -
MNXR5673_i: ATP:beta-D-glucose 6-phosphotransferase | H(+) + beta-D-glucose 6-phosphate(2-) + ADP <-> beta-D-glucose + ATP | intracellular | 2.7.1.1, 2.7.1.2 | Arth_0183 or Arth_0580 or Arth_1548 or Arth_1710 or Arth_1588 or MetaCyc_GHIF_1584_MONOMER | -
MNXR14975_i: Polyphosphate:D-glucose 6-phosphotransferase | beta-D-glucose + an oligophosphate <-> an oligophosphate + beta-D-glucose 6-phosphate(2-) | intracellular | 2.7.1.63 | Arth_1588 or Arth_0183 or Arth_0580 or Arth_1548 or Arth_1710 | -
MNXR14977_i: Polyphosphate:D-glucose 6-phosphotransferase | an oligophosphate + alpha-D-glucose <-> an oligophosphate + alpha-D-glucose 6-phosphate(2-) | intracellular | 2.7.1.63 | Arth_1588 or Arth_0183 or Arth_0580 or Arth_1548 or Arth_1710 | -
MNXR14890_i: ATP:alpha-D-glucose 6-phosphotransferase | H(+) + alpha-D-glucose 6-phosphate(2-) + ADP <-> ATP + alpha-D-glucose | intracellular | 2.7.1.1, 2.7.1.2 | Arth_0183 or Arth_0580 or Arth_1548 or Arth_1710 or Arth_1588 | -
MNXR14892_i: alpha-D-Glucose 6-phosphate phosphohydrolase | H2O + alpha-D-glucose 6-phosphate(2-) <-> phosphate + alpha-D-glucose | intracellular | 3.1.3.9 | Arth_0183 or Arth_0580 or Arth_1548 or Arth_1588 or Arth_1710 | -
MNXR18584_i: ADP:D-glucose 6-phosphotransferase | H(+) + AMP + alpha-D-glucose 6-phosphate(2-) <-> ADP + alpha-D-glucose | intracellular | 2.7.1.147 | Arth_0183 or Arth_0580 or Arth_1548 or Arth_1588 or Arth_1710 | -
MNXR6549_i: D-glucose 1-epimerase | beta-D-glucose <-> alpha-D-glucose | intracellular | 5.1.3.3 | MetaCyc_GHIF_1190_MONOMER or MetaCyc_GHIF_2484_MONOMER | -
MNXR15930_i: Arbutin 6-phosphate glucohydrolase | H2O + arbutin 6-phosphate <-> hydroquinone + beta-D-glucose 6-phosphate(2-) | intracellular | 3.2.1.86 | Arth_1891 or Arth_2898 | -
MNXR54928_i: Salicin 6-phosphate glucohydrolase | H2O + salicin-6-phosphate <-> salicyl alcohol + beta-D-glucose 6-phosphate(2-) | intracellular | 3.2.1.86 | Arth_1891 or Arth_2898 | -
MNXR18585_i: ADP:D-glucose 6-phosphotransferase | H(+) + AMP + beta-D-glucose 6-phosphate(2-) <-> beta-D-glucose + ADP | intracellular | 2.7.1.147 | Arth_0183 or Arth_0580 or Arth_1548 or Arth_1588 or Arth_1710 | -
MNXR39702_i: ADP:D-fructose-6-phosphate 1-phosphotransferase | H(+) + AMP + D-fructofuranose 1,6-bisphosphate(4-) <-> ADP + beta-D-fructofuranose 6-phosphate(2-) | intracellular | 2.7.1.146 | Arth_0237 or Arth_1184 or Arth_3003 | -
MNXR4189_i: ATP:3-phospho-D-glycerate 1-phosphotransferase | 3-phosphonato-D-glyceroyl phosphate(4-) + ADP <-> 3-phospho-D-glycerate + ATP | intracellular | 2.7.2.3 | Arth_2088 or MetaCyc_GHIF_2132_MONOMER | -